A KEGG organism pathway
Organism: Escherichia coli DH1 (Prokaryotes > Bacteria > Enterobacteria > Escherichia)
Derived from the reference map by orthology, which does not show that the pathway is active here.

[Reactions]
- 5-Fluoromuconolactone => 2-Maleylacetate. 5-Fluoromuconolactone + H2O <=> 2-Maleylacetate + Hydrofluoric acid (R08120, EC 3.1.1.45). Catalysed by carboxymethylenebutenolidase: EcDH1_4149.
- 4-Fluoromuconolactone => 2-Maleylacetate. 4-Fluoromuconolactone + H2O <=> 2-Maleylacetate + Hydrofluoric acid (R08121, EC 3.1.1.45). Catalysed by carboxymethylenebutenolidase: EcDH1_4149.

This pathway is Fluorobenzoate degradation - Escherichia coli DH1.
KEGG pathway edh00364
Class: Metabolism > Xenobiotics biodegradation and metabolism
